Achromobacter xylosoxidans GCA_000165835.1 (cristalzucsd/Achromobacter_xylosoxidans): Valine, leucine, and isoleucine metabolism
Organism: Achromobacter xylosoxidans
16 reactions and 20 genes.
The model file names no subsystems; reactions are grouped by the subsystem or pathway that their identifiers have in BiGG, VMH, KEGG or MetaCyc, so a group may be only a fragment of its pathway.

reaction | equation | compartment | EC | gene rule | PMID
3-isopropylmalate dehydrogenase | NAD+ + 3-Carboxy-2-hydroxy-4-methylpentanoate => H+ + NADH + 3-Carboxy-4-methyl-2-oxopentanoate | cytoplasm | 1.1.1.85 | G_ADP15559__46__1 [ADP15559.1] or G_ADP15436__46__1 [ADP15436.1] | -
2-Oxo-4-methyl-3-carboxypentanoate decarboxylation | H+ + 3-Carboxy-4-methyl-2-oxopentanoate => 4-Methyl-2-oxopentanoate + CO2 | cytoplasm | 1.1.1.85 | G_ADP15559__46__1 [ADP15559.1] | -
Leucine transaminase | 4-Methyl-2-oxopentanoate + L-Glutamate <=> 2-Oxoglutarate + L-Leucine | cytoplasm | 2.6.1.42, 2.6.1.6, 2.6.1.67 | G_ADP14360__46__1 [ADP14360.1] or G_ADP14845__46__1 [ADP14845.1] | -
Isoleucine transaminase | 2-Oxoglutarate + L-Isoleucine <=> L-Glutamate + (S)-3-Methyl-2-oxopentanoate | cytoplasm | 2.6.1.42 | G_ADP14360__46__1 [ADP14360.1] or G_ADP14845__46__1 [ADP14845.1] | -
Valine transaminase | 2-Oxoglutarate + L-Valine <=> L-Glutamate + 3-Methyl-2-oxobutanoate | cytoplasm | 2.6.1.42, 2.6.1.6 | G_ADP19625__46__1 [ADP19625.1] or G_ADP14360__46__1 [ADP14360.1] or G_ADP14360__46__1 [ADP14360.1] | -
2-isopropylmalate synthase | Acetyl-CoA + 3-Methyl-2-oxobutanoate + H2O => H+ + 3-Carboxy-3-hydroxy-4-methylpentanoate + CoA | cytoplasm | 2.3.3.13 | G_ADP13500__46__1 [ADP13500.1] | -
2-isopropylmalate hydratase | 2-Isopropylmaleate + H2O <=> 3-Carboxy-3-hydroxy-4-methylpentanoate | cytoplasm | 4.2.1.33 | (G_ADP19530__46__1 [ADP19530.1] or G_ADP15557__46__1 [ADP15557.1]) and (G_ADP15558__46__1 [ADP15558.1] or G_ADP19529__46__1 [ADP19529.1]) | -
Valine-pyruvate aminotransferase | 3-Methyl-2-oxobutanoate + L-Alanine <=> L-Valine + Pyruvate | cytoplasm | 2.6.1.66 | G_ADP18429__46__1 [ADP18429.1] | -
2-aceto-2-hydroxybutanoate synthase | H+ + 2-Oxobutanoate + Pyruvate => (S)-2-Aceto-2-hydroxybutanoate + CO2 | cytoplasm | 2.2.1.6 | (G_ADP14578__46__1 [ADP14578.1] or G_ADP14578__46__1 [ADP14578.1]) and G_ADP14579__46__1 [ADP14579.1] | -
Ketol-acid reductoisomerase (2-Acetolactate) | H+ + (S)-2-Aceto-2-hydroxybutanoate + NADPH <=> NADP+ + (R)-2,3-Dihydroxy-3-methylpentanoate | cytoplasm | 1.1.1.86 | G_ADP14580__46__1 [ADP14580.1] | -
Dihydroxy-acid dehydratase (2,3-dihydroxy-3-methylpentanoate) | (R)-2,3-Dihydroxy-3-methylpentanoate => H2O + (S)-3-Methyl-2-oxopentanoate | cytoplasm | 4.2.1.9 | G_ADP14121__46__1 [ADP14121.1] or G_ADP16300__46__1 [ADP16300.1] or G_ADP19233__46__1 [ADP19233.1] | -
Acetolactate synthase | H+ + 2 Pyruvate => (S)-2-Acetolactate + CO2 | cytoplasm | 2.2.1.6 | (G_ADP14578__46__1 [ADP14578.1] or G_ADP14578__46__1 [ADP14578.1]) and G_ADP14579__46__1 [ADP14579.1] | -
Ketol-acid reductoisomerase (2,3-dihydroxy-3-methylbutanoate) | (R)-2,3-Dihydroxy-3-methylbutanoate + NADP+ <=> H+ + (S)-2-Acetolactate + NADPH | cytoplasm | 1.1.1.86, 1.1.1.383 | G_ADP14580__46__1 [ADP14580.1] | -
Dihydroxy-acid dehydratase (2,3-dihydroxy-3-methylbutanoate) | (R)-2,3-Dihydroxy-3-methylbutanoate => 3-Methyl-2-oxobutanoate + H2O | cytoplasm | 4.2.1.9 | G_ADP14121__46__1 [ADP14121.1] or G_ADP16300__46__1 [ADP16300.1] or G_ADP19233__46__1 [ADP19233.1] | -
3-isopropylmalate dehydratase | 3-Carboxy-2-hydroxy-4-methylpentanoate <=> 2-Isopropylmaleate + H2O | cytoplasm | 4.2.1.33 | (G_ADP15557__46__1 [ADP15557.1] or G_ADP19530__46__1 [ADP19530.1]) and (G_ADP15558__46__1 [ADP15558.1] or G_ADP19529__46__1 [ADP19529.1]) | -
L-threonine deaminase | L-Threonine => Ammonium + 2-Oxobutanoate | cytoplasm | 4.3.1.19 | G_ADP14586__46__1 [ADP14586.1] or G_ADP16400__46__1 [ADP16400.1] or G_ADP19416__46__1 [ADP19416.1] | -